One subsystem of AGORA 1.03 Streptococcus constellatus subsp. constellatus SK53, a genome-scale metabolic model of Streptococcus constellatus subsp. constellatus SK53: 8 reactions and 5 genes.

1. 5aizc decarboxylase
   5-amino-1-(5-phospho-D-ribosyl)imidazole-4-carboxylate + proton → 5-amino-1-(5-phospho-D-ribosyl)imidazole + carbon dioxide  (cytosol)
   Genes: (g.24158.CDS.1672 and g.24158.CDS.1244) or g.24158.CDS.1244 or g.24158.CDS.1672

2. 5-Nucleotidase (IMP), EC 3.1.3.5, 3.1.3.99
   Water + IMP → Inosine + hydrogenphosphate  (cytosol)

3. Purine-Nucleoside Phosphorylase (Inosine), EC 2.4.2.1, 2.4.2.15
   Inosine + hydrogenphosphate ⇌ Hypoxanthine + alpha-D-Ribose 1-phosphate  (cytosol)
   Genes: g.24158.CDS.797 or g.24158.CDS.933

4. Purine-Nucleoside Phosphorylase (Deoxyinosine), EC 2.4.2.1, 2.4.2.4
   Deoxyinosine + hydrogenphosphate ⇌ 2-Deoxy-D-ribose 1-phosphate + Hypoxanthine  (cytosol)
   Genes: g.24158.CDS.797 or g.24158.CDS.933

5. Purine-Nucleoside Phosphorylase (Deoxyadenosine), EC 2.4.2.1
   2-deoxyadenosine + hydrogenphosphate ⇌ 2-Deoxy-D-ribose 1-phosphate + Adenine  (cytosol)
   Genes: g.24158.CDS.797 or g.24158.CDS.933

6. Purine-Nucleoside Phosphorylase (Deoxyguanosine), EC 2.4.2.1, 2.4.2.4
   Deoxyguanosine + hydrogenphosphate ⇌ 2-Deoxy-D-ribose 1-phosphate + Guanine  (cytosol)
   Genes: g.24158.CDS.797 or g.24158.CDS.933

7. Purine-Nucleoside Phosphorylase (Guanosine), EC 2.4.2.1, 2.4.2.15
   Guanosine + hydrogenphosphate ⇌ Guanine + alpha-D-Ribose 1-phosphate  (cytosol)
   Genes: g.24158.CDS.933 or g.24158.CDS.797

8. Xanthine phosphoribosyltransferase, reversible
   Diphosphate + Xanthosine 5-phosphate ⇌ 5-Phospho-alpha-D-ribose 1-diphosphate + Xanthine  (cytosol)
   Genes: g.24158.CDS.1585

Genes: g.24158.CDS.1672, g.24158.CDS.1244, g.24158.CDS.797, g.24158.CDS.933, g.24158.CDS.1585

Subsystem: Purine catabolism